521006.8 (emmamglass/Bacterial_Pathogens_GENRE_Database): Lipopolysaccharide biosynthesis
Organism: Neisseria gonorrhoeae NCCP11945
16 reactions and 19 genes.
The model file names no subsystems; reactions are grouped by the subsystem or pathway that their identifiers have in BiGG, VMH, KEGG or MetaCyc, so a group may be only a fragment of its pathway.
The model names genes by KEGG entries, such as ngk:NGK_0565. These are probably homologs, not this organism's own genes.

1. ADP-D-glycero-D-manno-heptose 6-epimerase, EC 5.1.3.20
   ADP-D-glycero-D-manno-heptose <-> ADP-L-glycero-D-manno-heptose  (cytosol)
   Genes: ngk:NGK_0565

2. Udp-2,3-Bis(3-Hydroxytetradecanoyl)Glucosamine:2,3-Bis-(3-Hydroxytetradecanoyl)-Alpha-D-Glucosaminyl-1-Phosphate 2,3-Bis(3-Hydroxytetradecanoyl)-Glucosaminyltransferase, EC 2.4.1.182
   UDP-2,3-bis(3-hydroxytetradecanoyl)glucosamine + Lipid X <-> Lipid A disaccharide + UDP  (cytosol)
   Genes: bacc:BRDCF_p905 or ngk:NGK_2492

3. Lipid-A 4'-Kinase, EC 2.7.1.130
   Lipid A disaccharide + ATP <-> Lipid IV(A) + ADP + H+  (cytosol)
   Genes: vei:Veis_4893 or ngk:NGK_0376

4. Cmp-3-Deoxy-D-Manno-Oct-2-Ulosonate:Lipid Iva 3-Deoxy-D-Manno-Oct-2-Ulosonate Transferase, EC 2.4.99.12
   CMP-KDO + Lipid IV(A) <-> KDO-lipid IV(A) + CMP + H+  (cytosol)
   Genes: hor:Hore_18890 or ngk:NGK_2338

5. Cmp-3-Deoxy-D-Manno-Oct-2-Ulosonate:(Kdo)-Lipid Iva 3-Deoxy-D-Manno-Oct-2-Ulosonate Transferase, EC 2.4.99.13
   CMP-KDO + KDO-lipid IV(A) <-> kdo2-lipid iva + CMP + H+  (cytosol)
   Genes: hor:Hore_18890 or ngk:NGK_2338

6. LAUROYLACYLTRAN-RXN, EC 2.3.1.-, 2.3.1.241
   kdo2-lipid iva + Dodecanoyl-ACP <-> Lauroyl-KDO2-lipid IV(A) + ACP  (cytosol)
   Genes: ngk:NGK_0206 or ngo:NGO0105

7. Endotoxin Synthesis (myristoyl transferase), EC 2.3.1.-
   kdo2-lipid a + ACP <-> Lauroyl-KDO2-lipid IV(A) + Myristoyl-ACP  (cytosol)
   Genes: btrh:F543_17070

8. (R)-3-Hydroxytetradecanoly-[Acyl-Carrier-Protein]:Udp-N-Acetyl-Glucosamine 3-O-(3-Hydroxytetradecanoyl)Transferase, EC 2.3.1.129
   UDP-N-acetylglucosamine + H+ + HMA <-> UDP-3-O-(beta-hydroxymyristoyl)-N-acetylglucosamine + ACP  (cytosol)
   Genes: ngo:NGO1806

9. LpxC deacetylase, EC 3.5.1.108
   UDP-3-O-(beta-hydroxymyristoyl)-N-acetylglucosamine + H2O <-> UDP-3-O-(beta-hydroxymyristoyl)-D-glucosamine + Acetate  (cytosol)
   Genes: ngk:NGK_2163 or bhd:BHYOB78_09730

10. (3R)-3-Hydroxymyristoyl-[Acyl-Carrier Protein]:Udp-3-O-[(3R)-3-Hydroxymyristoyl]-Alpha-D-Glucosamine N-Acetyltransferase, EC 2.3.1.191
   UDP-2,3-bis(3-hydroxytetradecanoyl)glucosamine + ACP <-> UDP-3-O-(beta-hydroxymyristoyl)-D-glucosamine + HMA  (cytosol)
   Genes: ngk:NGK_2471

11. 2-Dehydro-3-deoxy-D-octonate-8-phosphate, EC 2.5.1.55, 4.1.2.16
   H2O + Phosphoenolpyruvate + D-Arabinose5-phosphate -> 3-Deoxy-D-manno-octulosonate8-phosphate + Phosphate  (cytosol)
   Genes: ngo:NGO0619

12. 3-Deoxy-Manno-Octulosonate-8-Phosphatase, EC 3.1.3.45
   H2O + 3-Deoxy-D-manno-octulosonate8-phosphate -> Phosphate + KDO  (cytosol)
   Genes: ngo:NGO1608

13. CTP:3-deoxy-D-manno-octulosonate cytidylyltransferase, EC 2.7.7.38
   KDO + CTP -> CMP-KDO + PPi + H+  (cytosol)
   Genes: ngo:NGO0245

14. sedoheptulose 7-phosphate isomerase, EC 5.3.1.28
   Sedoheptulose7-phosphate <-> D-Glycero-D-manno-heptose7-phosphate  (cytosol)
   Genes: ngo:NGO1986

15. D-glycero-D-manno-heptose 7-phosphate kinase, EC 2.7.1.167
   ATP + D-Glycero-D-manno-heptose7-phosphate <-> D-Glycero-D-manno-heptose1-7-bisphosphate + ADP + H+  (cytosol)
   Genes: ngo:NGO0402

16. D-glycero-alpha-D-manno-heptose 7-phosphate aldose-ketose-isomerase, EC 5.3.1.28
   Sedoheptulose7-phosphate <-> (5R)-5-[(1R)-1-hydroxy-2-(phosphonatooxy)ethyl]-alpha-D-lyxopyranose  (cytosol)
   Genes: ngo:NGO1986